A KEGG organism pathway
Organism: Trueperella pecoris (Prokaryotes > Bacteria > Actinomycetota > Trueperella) (part 4 of 5)
Derived from the reference map by orthology, which does not show that the pathway is active here.

## Further reactions
- Succinate semialdehyde <=> Succinate. Succinate semialdehyde + NAD+ + H2O <=> Succinate + NADH + H+ (R00713, EC 1.2.1.16). Catalysed by succinate-semialdehyde dehydrogenase / glutarate-semialdehyde dehydrogenase: HLG82_09305.
- Succinate semialdehyde <=> Succinate. Succinate semialdehyde + NADP+ + H2O <=> Succinate + NADPH + H+ (R00714, EC 1.2.1.16, 1.2.1.79). Catalysed by succinate-semialdehyde dehydrogenase / glutarate-semialdehyde dehydrogenase: HLG82_09305.
- alpha-D-Glucose 6-phosphate <=> D-Glucose 1-phosphate. D-Glucose 1-phosphate <=> alpha-D-Glucose 6-phosphate (R00959, EC 5.4.2.2). Catalysed by phosphoglucomutase: HLG82_09145.
- Phosphatidate <=> CDP-diacylglycerol. CTP + Phosphatidate <=> Diphosphate + CDP-diacylglycerol (R01799, EC 2.7.7.41). Catalysed by phosphatidate cytidylyltransferase: HLG82_06230.
- L-Arogenate <=> L-Phenylalanine. L-Arogenate <=> L-Phenylalanine + H2O + CO2 (R00691, EC 4.2.1.51). Catalysed by prephenate dehydratase: pheA.
- UDP-N-acetyl-alpha-D-glucosamine <=> UDP-N-acetyl-D-mannosamine (R00420, EC 5.1.3.14). Catalysed by UDP-N-acetylglucosamine 2-epimerase (non-hydrolysing): wecB (HLG82_01855).
- Hexadecanoic acid <=> Palmitoyl-CoA. ATP + Hexadecanoic acid + CoA <=> AMP + Palmitoyl-CoA + Diphosphate (R01280, EC 6.2.1.3). Catalysed by long-chain-fatty-acid---CoA ligase: HLG82_03305, HLG82_05915, HLG82_06445.
- Ubiquinone + NADH + H+ => Ubiquinol + NAD+. Ubiquinone + NADH + H+ + 4 H+ <=> Ubiquinol + NAD+ + 4 H+ (R11945, EC 7.1.1.2). Catalysed by NADH-quinone oxidoreductase subunit A: HLG82_07515; NADH-quinone oxidoreductase subunit B: HLG82_07510; NADH-quinone oxidoreductase subunit C: HLG82_07505; NADH-quinone oxidoreductase subunit D: HLG82_07500; NADH-quinone oxidoreductase subunit E: nuoE (HLG82_07495); NADH-quinone oxidoreductase subunit F: nuoF (HLG82_07490); NADH-quinone oxidoreductase subunit G: HLG82_07485; NADH-quinone oxidoreductase subunit H: nuoH (HLG82_07480); NADH-quinone oxidoreductase subunit I: nuoI (HLG82_07475); NADH-quinone oxidoreductase subunit J: HLG82_07470; NADH-quinone oxidoreductase subunit K: nuoK (HLG82_07465); NADH-quinone oxidoreductase subunit L: nuoL (HLG82_07460); NADH-quinone oxidoreductase subunit M: HLG82_07455; NADH-quinone oxidoreductase subunit N: nuoN (HLG82_07450).
- D-Ribose 5-phosphate <=> 5-Phospho-alpha-D-ribose 1-diphosphate. ATP + D-Ribose 5-phosphate <=> AMP + 5-Phospho-alpha-D-ribose 1-diphosphate (R01049, EC 2.7.6.1). Catalysed by ribose-phosphate pyrophosphokinase: HLG82_01095.
- D-Ribose 5-phosphate + D-Glyceraldehyde 3-phosphate + L-Glutamine <=> Pyridoxal phosphate. D-Ribose 5-phosphate + D-Glyceraldehyde 3-phosphate + L-Glutamine <=> Pyridoxal phosphate + L-Glutamate + 3 H2O + Orthophosphate (R10089, EC 4.3.3.6). Catalysed by pyridoxal 5'-phosphate synthase pdxS subunit: pdxS (HLG82_03775); pyridoxal 5'-phosphate synthase pdxT subunit: pdxT (HLG82_03780).
- 2-Oxoadipate <=> Glutaryl-CoA. 2-Oxoadipate + CoA + NAD+ <=> Glutaryl-CoA + CO2 + NADH + H+ (R01933, EC 1.2.1.-). Catalysed by dihydrolipoyl dehydrogenase: lpdA.
- Malonyl-[acyl-carrier protein] + Hexadecanoyl-[acp] <=> 3-Oxostearoyl-[acp]. Hexadecanoyl-[acp] + Malonyl-[acyl-carrier protein] <=> 3-Oxostearoyl-[acp] + Acyl-carrier protein + CO2 (R07762, EC 2.3.1.-). Catalysed by fatty acid synthase, bacteria type: HLG82_02770.
- 3-Oxostearoyl-[acp] <=> (3R)-3-Hydroxyoctadecanoyl-[acyl-carrier protein]. 3-Oxostearoyl-[acp] + NADPH + H+ <=> (3R)-3-Hydroxyoctadecanoyl-[acyl-carrier protein] + NADP+ (R07763, EC 2.3.1.-). Catalysed by fatty acid synthase, bacteria type: HLG82_02770.
- (3R)-3-Hydroxyoctadecanoyl-[acyl-carrier protein] <=> (2E)-Octadecenoyl-[acp]. (3R)-3-Hydroxyoctadecanoyl-[acyl-carrier protein] <=> (2E)-Octadecenoyl-[acp] + H2O (R07764, EC 2.3.1.-). Catalysed by fatty acid synthase, bacteria type: HLG82_02770.
- (2E)-Octadecenoyl-[acp] <=> Octadecanoyl-[acyl-carrier protein]. (2E)-Octadecenoyl-[acp] + NADH + H+ <=> Octadecanoyl-[acyl-carrier protein] + NAD+ (R07765, EC 2.3.1.-). Catalysed by fatty acid synthase, bacteria type: HLG82_02770.
- CoA <=> Acyl-carrier protein. CoA + Apo-[acyl-carrier protein] <=> Adenosine 3',5'-bisphosphate + Acyl-carrier protein (R01625, EC 2.7.8.7). Catalysed by holo-[acyl-carrier protein] synthase: HLG82_02775.
- Hexadecanoyl-[acp] <=> Palmitoyl-CoA. Hexadecanoyl-[acp] + CoA <=> Palmitoyl-CoA + Acyl-carrier protein (R10700, EC 2.3.1.-). Catalysed by fatty acid synthase, bacteria type: HLG82_02770.
- Propanoyl-CoA <=> Propanoyl phosphate. Propanoyl-CoA + Orthophosphate <=> Propanoyl phosphate + CoA (R00921, EC 2.3.1.8). Catalysed by phosphate acetyltransferase: pta.
- Fumarate <=> L-Aspartate. L-Aspartate <=> Fumarate + Ammonia (R00490, EC 4.3.1.1). Catalysed by aspartate ammonia-lyase: aspA (HLG82_06740).
- L-Glutamate <=> L-Glutamine. L-Glutamine + H2O <=> L-Glutamate + Ammonia (R00256, EC 6.3.5.5). Catalysed by carbamoyl-phosphate synthase large subunit: carB.
- L-Glutamate <=> D-Glutamate (R00260, EC 5.1.1.3). Catalysed by glutamate racemase: HLG82_03265.
- L-Glutamate <=> (S)-1-Pyrroline-5-carboxylate. (S)-1-Pyrroline-5-carboxylate + NAD+ + 2 H2O <=> L-Glutamate + NADH + H+ (R00707, EC 1.2.1.88). Catalysed by RHH-type transcriptional regulator, proline utilization regulon repressor / proline dehydrogenase / delta 1-pyrroline-5-carboxylate dehydrogenase: HLG82_01200.
- (4R)-4-Hydroxy-2-oxoglutarate <=> L-erythro-4-Hydroxyglutamate. L-erythro-4-Hydroxyglutamate + 2-Oxoglutarate <=> (4R)-4-Hydroxy-2-oxoglutarate + L-Glutamate (R05052, EC 2.6.1.1). Catalysed by aspartate aminotransferase: HLG82_02070.
- L-erythro-4-Hydroxyglutamate <=> L-1-Pyrroline-3-hydroxy-5-carboxylate. L-1-Pyrroline-3-hydroxy-5-carboxylate + NAD+ + 2 H2O <=> L-erythro-4-Hydroxyglutamate + NADH + H+ (R04444, EC 1.2.1.88). Catalysed by RHH-type transcriptional regulator, proline utilization regulon repressor / proline dehydrogenase / delta 1-pyrroline-5-carboxylate dehydrogenase: HLG82_01200.
- L-erythro-4-Hydroxyglutamate <=> L-1-Pyrroline-3-hydroxy-5-carboxylate. L-1-Pyrroline-3-hydroxy-5-carboxylate + NADP+ + 2 H2O <=> L-erythro-4-Hydroxyglutamate + NADPH + H+ (R04445, EC 1.2.1.88). Catalysed by RHH-type transcriptional regulator, proline utilization regulon repressor / proline dehydrogenase / delta 1-pyrroline-5-carboxylate dehydrogenase: HLG82_01200.
- L-erythro-4-Hydroxyglutamate <=> L-4-Hydroxyglutamate semialdehyde. L-erythro-4-Hydroxyglutamate + NADH + H+ <=> L-4-Hydroxyglutamate semialdehyde + NAD+ + H2O (R05051, EC 1.2.1.88). Catalysed by RHH-type transcriptional regulator, proline utilization regulon repressor / proline dehydrogenase / delta 1-pyrroline-5-carboxylate dehydrogenase: HLG82_01200.
- Pyridoxine <=> Pyridoxine phosphate. ATP + Pyridoxine <=> ADP + Pyridoxine phosphate (R01909, EC 2.7.1.35). Catalysed by pyridoxine kinase: thiD (HLG82_09995).
- Pyruvate <=> Acetyl-CoA. Pyruvate + CoA + NAD+ <=> Acetyl-CoA + CO2 + NADH + H+ (R00209, EC 1.2.1.104). Catalysed by pyruvate dehydrogenase E1 component: aceE (HLG82_05575); dihydrolipoyl dehydrogenase: lpdA; pyruvate dehydrogenase E2 component (dihydrolipoyllysine-residue acetyltransferase): sucB (HLG82_05450).
- Pyruvate <=> Acetyl-CoA. Acetyl-CoA + Formate <=> CoA + Pyruvate (R00212, EC 2.3.1.54). Catalysed by formate C-acetyltransferase: HLG82_06715.
- Pyruvate <=> (S)-Lactate. (S)-Lactate + NAD+ <=> Pyruvate + NADH + H+ (R00703, EC 1.1.1.27). Catalysed by L-lactate dehydrogenase: HLG82_08510.
- Pyruvate <=> L-Cysteine. L-Cysteine + H2O <=> Hydrogen sulfide + Pyruvate + Ammonia (R00782, EC 4.4.1.13). Catalysed by cysteine-S-conjugate beta-lyase: HLG82_03315.
- L-Cystine <=> Thiocysteine. L-Cystine + H2O <=> Pyruvate + Ammonia + Thiocysteine (R02408, EC 4.4.1.13). Catalysed by cysteine-S-conjugate beta-lyase: HLG82_03315.
- L-Cysteate <=> 3-Sulfopyruvate. L-Cysteate + 2-Oxoglutarate <=> 3-Sulfopyruvate + L-Glutamate (R02433, EC 2.6.1.1). Catalysed by aspartate aminotransferase: HLG82_02070.
- D-Alanine <=> D-Alanyl-D-alanine. ATP + 2 D-Alanine <=> ADP + Orthophosphate + D-Alanyl-D-alanine (R01150, EC 6.3.2.4). Catalysed by D-alanine-D-alanine ligase: HLG82_03435, HLG82_09880.
- 3-Sulfinylpyruvate <=> 3-Sulfino-L-alanine. 3-Sulfino-L-alanine + 2-Oxoglutarate <=> 3-Sulfinylpyruvate + L-Glutamate (R02619, EC 2.6.1.1). Catalysed by aspartate aminotransferase: HLG82_02070.
- Mercaptopyruvate <=> L-Cysteine. L-Cysteine + 2-Oxoglutarate <=> Mercaptopyruvate + Glutamate (R00896, EC 2.6.1.1). Catalysed by aspartate aminotransferase: HLG82_02070.
- Phosphoenolpyruvate <=> Pyruvate. Nucleoside triphosphate + Pyruvate <=> NDP + Phosphoenolpyruvate (R02320, EC 2.7.1.40). Catalysed by pyruvate kinase: pyk.
- 2-Oxoglutarate <=> Succinyl-CoA. 2-Oxoglutarate + CoA + NAD+ <=> Succinyl-CoA + CO2 + NADH + H+ (R08549, EC 1.2.1.105). Catalysed by dihydrolipoyl dehydrogenase: lpdA; multifunctional 2-oxoglutarate metabolism enzyme: HLG82_07295.
- Succinate semialdehyde <=> 2,4-Dihydroxyhept-2-enedioate. Succinate semialdehyde + Pyruvate <=> 2,4-Dihydroxyhept-2-enedioate (R01647, EC 4.1.2.52). Catalysed by 4-hydroxy-2-oxoheptanedioate aldolase: HLG82_09265.
- (S)-Methylmalonate semialdehyde <=> Propanoyl-CoA. (S)-Methylmalonate semialdehyde + CoA + NAD+ <=> Propanoyl-CoA + CO2 + NADH + H+ (R00935, EC 1.2.1.27). Catalysed by malonate-semialdehyde dehydrogenase (acetylating) / methylmalonate-semialdehyde dehydrogenase: HLG82_09205.
- Itaconate <=> Itaconyl-CoA. ATP + Itaconate + CoA <=> ADP + Orthophosphate + Itaconyl-CoA (R02404, EC 6.2.1.5). Catalysed by succinyl-CoA synthetase alpha subunit: sucD; succinyl-CoA synthetase beta subunit: sucC.
- 2-Deoxy-5-keto-D-gluconic acid 6-phosphate <=> 2-Deoxy-5-keto-D-gluconic acid. 2-Deoxy-5-keto-D-gluconic acid + ATP <=> 2-Deoxy-5-keto-D-gluconic acid 6-phosphate + ADP (R05661, EC 2.7.1.92). Catalysed by 5-dehydro-2-deoxygluconokinase: iolC (HLG82_09185).
- D-Fructose 6-phosphate <=> D-Fructose 1,6-bisphosphate. Diphosphate + D-Fructose 6-phosphate <=> Orthophosphate + D-Fructose 1,6-bisphosphate (R00764, EC 2.7.1.90). Catalysed by diphosphate-dependent phosphofructokinase: HLG82_05370; ATP-dependent phosphofructokinase / diphosphate-dependent phosphofructokinase: HLG82_04790.
- D-Ribulose 5-phosphate <=> D-Ribulose. ATP + D-Ribulose <=> ADP + D-Ribulose 5-phosphate (R01526, EC 2.7.1.16). Catalysed by L-ribulokinase: HLG82_08310.
- GTP <=> Guanosine 3'-diphosphate 5'-triphosphate. ATP + GTP <=> AMP + Guanosine 3'-diphosphate 5'-triphosphate (R00429, EC 2.7.6.5). Catalysed by GTP diphosphokinase / guanosine-3',5'-bis(diphosphate) 3'-diphosphatase: HLG82_05085.
- Guanosine 3'-diphosphate 5'-triphosphate <=> Guanosine 3',5'-bis(diphosphate). Guanosine 3'-diphosphate 5'-triphosphate + H2O <=> Guanosine 3',5'-bis(diphosphate) + Orthophosphate (R03409, EC 3.6.1.11, 3.6.1.40). Catalysed by exopolyphosphatase / guanosine-5'-triphosphate,3'-diphosphate pyrophosphatase: HLG82_01150.
- Guanosine 3',5'-bis(diphosphate) <=> GDP. Guanosine 3',5'-bis(diphosphate) + H2O <=> GDP + Diphosphate (R00336, EC 3.1.7.2). Catalysed by GTP diphosphokinase / guanosine-3',5'-bis(diphosphate) 3'-diphosphatase: HLG82_05085.
- GDP <=> GTP. GTP + Pyruvate <=> GDP + Phosphoenolpyruvate (R00430, EC 2.7.1.40). Catalysed by pyruvate kinase: pyk.
- GTP <=> 3',5'-Cyclic GMP. GTP <=> 3',5'-Cyclic GMP + Diphosphate (R00434, EC 4.6.1.1). Catalysed by adenylate cyclase: HLG82_01755.
- Guanine <=> GMP. GMP + Diphosphate <=> Guanine + 5-Phospho-alpha-D-ribose 1-diphosphate (R01229, EC 2.4.2.8). Catalysed by hypoxanthine phosphoribosyltransferase: hpt (HLG82_07805).
- Xanthine <=> Xanthosine 5'-phosphate. Xanthosine 5'-phosphate + Diphosphate <=> Xanthine + 5-Phospho-alpha-D-ribose 1-diphosphate (R02142, EC 2.4.2.8). Catalysed by hypoxanthine phosphoribosyltransferase: hpt.
- Xanthosine 5'-phosphate <=> Xanthosine. Xanthosine 5'-phosphate + H2O <=> Xanthosine + Orthophosphate (R02719, EC 3.1.3.5). Catalysed by 5'-nucleotidase: HLG82_09950; 5'-nucleotidase: HLG82_03010.
- Xanthosine <=> Xanthine. Xanthosine + Orthophosphate <=> Xanthine + alpha-D-Ribose 1-phosphate (R02297, EC 2.4.2.1). Catalysed by purine-nucleoside phosphorylase: HLG82_02860; purine-nucleoside phosphorylase: HLG82_03920.
- dGTP <=> dGMP. dGTP + H2O <=> dGMP + Diphosphate (R01855, EC 3.6.1.-). Catalysed by XTP/dITP diphosphohydrolase: rdgB (HLG82_03280).
- dGTP <=> Deoxyguanosine. dGTP + H2O <=> Deoxyguanosine + Triphosphate (R01856, EC 3.1.5.1). Catalysed by dGTPase: HLG82_05720.
- Deoxyguanosine <=> dGMP. dGMP + H2O <=> Deoxyguanosine + Orthophosphate (R01968, EC 3.1.3.5). Catalysed by 5'-nucleotidase: HLG82_09950; 5'-nucleotidase: HLG82_03010.
- Deoxyguanosine <=> Guanine. Deoxyguanosine + Orthophosphate <=> Guanine + 2-Deoxy-D-ribose 1-phosphate (R01969, EC 2.4.2.1). Catalysed by purine-nucleoside phosphorylase: HLG82_02860; purine-nucleoside phosphorylase: HLG82_03920.
- GTP <=> dGTP. GTP + Formate <=> dGTP + CO2 + H2O (R11633, EC 1.1.98.6). Catalysed by ribonucleoside-triphosphate reductase (formate): nrdD (HLG82_09530).
- Dihydrofolate <=> Folate. Dihydrofolate + NAD+ <=> Folate + NADH + H+ (R02235, EC 1.5.1.3). Catalysed by dihydrofolate reductase: HLG82_06910.
- Folate <=> Tetrahydrofolate. Tetrahydrofolate + 2 NAD+ <=> Folate + 2 NADH + 2 H+ (R00937, EC 1.5.1.3). Catalysed by dihydrofolate reductase: HLG82_06910.
- Tetrahydrofolate <=> 10-Formyltetrahydrofolate. 10-Formyltetrahydrofolate + H2O <=> Formate + Tetrahydrofolate (R00944, EC 3.5.1.10). Catalysed by formyltetrahydrofolate deformylase: purU (HLG82_02785).
- Folinic acid <=> 5,10-Methenyltetrahydrofolate. ATP + Folinic acid + H+ <=> ADP + Orthophosphate + 5,10-Methenyltetrahydrofolate (R02301, EC 6.3.3.2). Catalysed by 5-formyltetrahydrofolate cyclo-ligase: HLG82_00655.
- Tetrahydrofolate <=> 10-Formyltetrahydrofolate. L-Methionyl-tRNA + 10-Formyltetrahydrofolate <=> Tetrahydrofolate + N-Formylmethionyl-tRNA (R03940, EC 2.1.2.9). Catalysed by methionyl-tRNA formyltransferase: HLG82_04905.
- Tetrahydrofolate <=> 5,10-Methenyltetrahydrofolate. 5'-Phosphoribosylglycinamide + 5,10-Methenyltetrahydrofolate + H2O <=> 5'-Phosphoribosyl-N-formylglycinamide + Tetrahydrofolate (R04326, EC 2.1.2.2). Catalysed by phosphoribosylglycinamide formyltransferase 1: purN.
- Folate <=> Tetrahydrofolate. Tetrahydrofolate + 2 NADP+ <=> Folate + 2 NADPH + 2 H+ (R00940, EC 1.5.1.3). Catalysed by dihydrofolate reductase: HLG82_06910.
- Dihydrofolate <=> Folate. Dihydrofolate + NADP+ <=> Folate + NADPH + H+ (R02236, EC 1.5.1.3). Catalysed by dihydrofolate reductase: HLG82_06910.
- L-Methionine <=> Methanethiol. O-Acetyl-L-homoserine + Methanethiol <=> L-Methionine + Acetate (R00651, EC 2.5.1.49). Catalysed by O-acetylhomoserine (thiol)-lyase: HLG82_01005.
- Thiosulfate <=> Sulfite. Thiosulfate + Cyanide ion <=> Sulfite + Thiocyanate (R01931, EC 2.8.1.1). Catalysed by thiosulfate sulfurtransferase: HLG82_04405.
- Adenosine <=> Adenine. Adenosine + Orthophosphate <=> Adenine + alpha-D-Ribose 1-phosphate (R01561, EC 2.4.2.1). Catalysed by purine-nucleoside phosphorylase: HLG82_02860; purine-nucleoside phosphorylase: HLG82_03920; purine-nucleoside/S-methyl-5'-thioadenosine phosphorylase / adenosine deaminase: HLG82_05810.
- AMP <=> Adenine. AMP + Diphosphate <=> Adenine + 5-Phospho-alpha-D-ribose 1-diphosphate (R00190, EC 2.4.2.7). Catalysed by adenine phosphoribosyltransferase: HLG82_05090.
- ATP <=> 3',5'-Cyclic AMP. ATP <=> 3',5'-Cyclic AMP + Diphosphate (R00089, EC 4.6.1.1). Catalysed by adenylate cyclase: HLG82_01755.
- dATP <=> dADP. dATP + Pyruvate <=> dADP + Phosphoenolpyruvate (R01138, EC 2.7.1.40). Catalysed by pyruvate kinase: pyk.
- dADP <=> dAMP. ATP + dAMP <=> ADP + dADP (R01547, EC 2.7.4.3). Catalysed by adenylate kinase: HLG82_02275.
- dAMP <=> Deoxyadenosine. dAMP + H2O <=> Deoxyadenosine + Orthophosphate (R02088, EC 3.1.3.5). Catalysed by 5'-nucleotidase: HLG82_09950; 5'-nucleotidase: HLG82_03010.
- Deoxyadenosine <=> Deoxyinosine. Deoxyadenosine + H2O <=> Deoxyinosine + Ammonia (R02556, EC 3.5.4.4). Catalysed by adenosine deaminase: HLG82_02060.
- Deoxyadenosine <=> Adenine. Deoxyadenosine + Orthophosphate <=> Adenine + 2-Deoxy-D-ribose 1-phosphate (R02557, EC 2.4.2.1). Catalysed by purine-nucleoside phosphorylase: HLG82_02860; purine-nucleoside phosphorylase: HLG82_03920.
- ATP <=> dATP. ATP + Formate <=> dATP + CO2 + H2O (R11634, EC 1.1.98.6). Catalysed by ribonucleoside-triphosphate reductase (formate): nrdD.
- Methanesulfonic acid <=> Sulfite. Methanesulfonic acid + Reduced FMN + Oxygen <=> FMN + Sulfite + H2O + Formaldehyde (R10206, EC 1.14.14.34, 1.14.14.5). Catalysed by FMN reductase: HLG82_06915.
- Dimethyl sulfide <=> Dimethyl sulfoxide. Dimethyl sulfide + Menaquinone + H2O <=> Dimethyl sulfoxide + Menaquinol (R09501, EC 1.8.5.3). Catalysed by anaerobic dimethyl sulfoxide reductase subunit A: HLG82_08815; anaerobic dimethyl sulfoxide reductase subunit B: dmsB (HLG82_08820).
- 1-(5'-Phosphoribosyl)-5-amino-4-imidazolecarboxamide <=> 5-Amino-4-imidazolecarboxyamide. 1-(5'-Phosphoribosyl)-5-amino-4-imidazolecarboxamide + Diphosphate <=> 5-Amino-4-imidazolecarboxyamide + 5-Phospho-alpha-D-ribose 1-diphosphate (R04378, EC 2.4.2.7). Catalysed by adenine phosphoribosyltransferase: HLG82_05090.
- Inosine <=> Hypoxanthine. Inosine + H2O <=> Hypoxanthine + D-Ribose (R01770, EC 3.2.2.2). Catalysed by inosine/uridine nucleosidase: HLG82_01125.
- Hypoxanthine <=> Deoxyinosine. Deoxyinosine + Orthophosphate <=> Hypoxanthine + 2-Deoxy-D-ribose 1-phosphate (R02748, EC 2.4.2.1). Catalysed by purine-nucleoside phosphorylase: HLG82_02860; purine-nucleoside phosphorylase: HLG82_03920.
- IMP <=> Hypoxanthine. IMP + Diphosphate <=> Hypoxanthine + 5-Phospho-alpha-D-ribose 1-diphosphate (R01132, EC 2.4.2.8). Catalysed by hypoxanthine phosphoribosyltransferase: hpt.
- Dimethylallyl diphosphate <=> tRNA containing 6-isopentenyladenosine. Dimethylallyl diphosphate + tRNA adenine <=> Diphosphate + tRNA containing 6-isopentenyladenosine (R01122, EC 2.5.1.75). Catalysed by tRNA dimethylallyltransferase: miaA (HLG82_05950).
- 2-Oxobutanoate <=> Propanoyl-CoA. 2-Oxobutanoate + CoA <=> Propanoyl-CoA + Formate (R06987, EC 2.3.1.54). Catalysed by formate C-acetyltransferase: HLG82_06715.
- D-Fructose <=> D-Fructose 6-phosphate. ATP + D-Fructose <=> ADP + D-Fructose 6-phosphate (R00760, EC 2.7.1.4). Catalysed by fructokinase: HLG82_01245, HLG82_03870.
- D-Fructose 1-phosphate <=> Glycerone phosphate. D-Fructose 1-phosphate <=> Glycerone phosphate + D-Glyceraldehyde (R02568, EC 4.1.2.13). Catalysed by fructose-bisphosphate aldolase, class II: fbaA.
- alpha-D-Glucose <=> beta-D-Glucose (R01602, EC 5.1.3.3). Catalysed by aldose 1-epimerase: HLG82_00360, HLG82_03950.
- beta-D-Glucose <=> beta-D-Glucose 6-phosphate. ATP + beta-D-Glucose <=> ADP + beta-D-Glucose 6-phosphate (R01600, EC 2.7.1.2). Catalysed by glucokinase: HLG82_07330, HLG82_08855, HLG82_09360.
- beta-D-Glucose <=> beta-D-Glucose 6-phosphate. Polyphosphate + beta-D-Glucose <=> Polyphosphate + beta-D-Glucose 6-phosphate (R02187, EC 2.7.1.63). Catalysed by polyphosphate glucokinase: HLG82_02355, HLG82_05520.
- alpha-D-Glucose 6-phosphate <=> alpha-D-Glucose. Protein N(pi)-phospho-L-histidine + D-Glucose <=> Protein histidine + alpha-D-Glucose 6-phosphate (R02738, EC 2.7.1.199). Catalysed by sugar PTS system EIIA component: HLG82_00870.
- CTP <=> CMP. CTP + H2O <=> CMP + Diphosphate (R00515, EC 3.6.1.-). Catalysed by nucleoside triphosphate pyrophosphatase: maf (HLG82_01745).
- CMP <=> Cytidine. CMP + H2O <=> Cytidine + Orthophosphate (R00511, EC 3.1.3.5). Catalysed by 5'-nucleotidase: HLG82_09950; 5'-nucleotidase: HLG82_03010.
- Cytidine <=> Uridine. Cytidine + H2O <=> Uridine + Ammonia (R01878, EC 3.5.4.5). Catalysed by cytidine deaminase: HLG82_02835.
- Uridine <=> Uracil. Uridine + H2O <=> Uracil + D-Ribose (R01080, EC 3.2.2.3). Catalysed by inosine/uridine nucleosidase: HLG82_01125.
- CMP <=> Cytidine. ATP + Cytidine <=> ADP + CMP (R00513, EC 2.7.1.48). Catalysed by uridine kinase: udk (HLG82_02100), HLG82_07685.
- CMP <=> Cytidine. UTP + Cytidine <=> UDP + CMP (R00516). Catalysed by uridine kinase: udk, HLG82_07685.
- CMP <=> Cytidine. GTP + Cytidine <=> GDP + CMP (R00517, EC 2.7.1.48). Catalysed by uridine kinase: udk, HLG82_07685.
- CMP <=> Cytidine. dATP + Cytidine <=> dADP + CMP (R01548). Catalysed by uridine kinase: udk, HLG82_07685.
- CMP <=> Cytidine. dGTP + Cytidine <=> dGDP + CMP (R02091). Catalysed by uridine kinase: udk, HLG82_07685.
- CMP <=> Cytidine. dCTP + Cytidine <=> dCDP + CMP (R02371). Catalysed by uridine kinase: udk, HLG82_07685.
- CMP <=> Cytidine. dUTP + Cytidine <=> dUDP + CMP (R02372). Catalysed by uridine kinase: udk, HLG82_07685.
- CDP <=> CMP. ATP + CMP <=> ADP + CDP (R00512, EC 2.7.4.25). Catalysed by CMP/dCMP kinase: cmk (HLG82_04780).
- dCTP <=> dUTP. dCTP + H2O <=> dUTP + Ammonia (R02325, EC 3.5.4.13). Catalysed by dCTP deaminase: HLG82_08970.
- dUTP <=> UTP. UTP + Formate <=> dUTP + CO2 + H2O (R11635, EC 1.1.98.6). Catalysed by ribonucleoside-triphosphate reductase (formate): nrdD.
- CTP <=> dCTP. CTP + Formate <=> dCTP + CO2 + H2O (R11636, EC 1.1.98.6). Catalysed by ribonucleoside-triphosphate reductase (formate): nrdD.
- L-Serine <=> Dehydroalanine. L-Serine <=> Dehydroalanine + H2O (R00590, EC 4.3.1.17). Catalysed by L-serine dehydratase: HLG82_05165.
- L-Serine <=> 5,10-Methylenetetrahydromethanopterin. L-Serine + 5,6,7,8-Tetrahydromethanopterin <=> 5,10-Methylenetetrahydromethanopterin + Glycine + H2O (R09099, EC 2.1.2.1). Catalysed by glycine hydroxymethyltransferase: HLG82_02790.
- Chitobiose <=> N-Acetyl-D-glucosamine. Chitobiose + H2O <=> 2 N-Acetyl-D-glucosamine (R00022, EC 3.2.1.52). Catalysed by beta-N-acetylhexosaminidase: HLG82_03725; hexosaminidase: HLG82_00530, HLG82_08275.
- Hydroxyproline <=> L-1-Pyrroline-3-hydroxy-5-carboxylate. Hydroxyproline + NAD+ <=> L-1-Pyrroline-3-hydroxy-5-carboxylate + NADH + H+ (R03291, EC 1.5.1.2). Catalysed by pyrroline-5-carboxylate reductase: proC.
- Hydroxyproline <=> L-1-Pyrroline-3-hydroxy-5-carboxylate. Hydroxyproline + NADP+ <=> L-1-Pyrroline-3-hydroxy-5-carboxylate + NADPH + H+ (R03293, EC 1.5.1.2). Catalysed by pyrroline-5-carboxylate reductase: proC.
- alpha-D-Ribose 1-phosphate <=> D-Ribose 5-phosphate (R01057, EC 5.4.2.2). Catalysed by phosphoglucomutase: HLG82_09145.
- UMP <=> UTP. UTP + H2O <=> UMP + Diphosphate (R00662, EC 3.6.1.-). Catalysed by nucleoside triphosphate pyrophosphatase: maf.
- UMP <=> Uridine. UMP + H2O <=> Uridine + Orthophosphate (R00963, EC 3.1.3.5). Catalysed by 5'-nucleotidase: HLG82_09950; 5'-nucleotidase: HLG82_03010.
- UMP <=> Uracil. UMP + Diphosphate <=> Uracil + 5-Phospho-alpha-D-ribose 1-diphosphate (R00966, EC 2.4.2.9). Catalysed by uracil phosphoribosyltransferase: upp (HLG82_10285); pyrimidine operon attenuation protein / uracil phosphoribosyltransferase: HLG82_08790.
- UMP <=> Uridine. UTP + Uridine <=> UDP + UMP (R00967). Catalysed by uridine kinase: udk, HLG82_07685.
- UMP <=> Uridine. GTP + Uridine <=> GDP + UMP (R00968, EC 2.7.1.48). Catalysed by uridine kinase: udk, HLG82_07685.
- UMP <=> Uridine. ITP + Uridine <=> IDP + UMP (R00970). Catalysed by uridine kinase: udk, HLG82_07685.
- UMP <=> Uridine. dGTP + Uridine <=> dGDP + UMP (R01880). Catalysed by uridine kinase: udk, HLG82_07685.
- UMP <=> Uridine. dTTP + Uridine <=> dTDP + UMP (R02097). Catalysed by uridine kinase: udk, HLG82_07685.
- UMP <=> Uridine. dCTP + Uridine <=> dCDP + UMP (R02327). Catalysed by uridine kinase: udk, HLG82_07685.
- UMP <=> Uridine. dUTP + Uridine <=> dUDP + UMP (R02332). Catalysed by uridine kinase: udk, HLG82_07685.
- Thiamin diphosphate <=> Thiamin monophosphate. Thiamin diphosphate + H2O <=> Thiamin monophosphate + Orthophosphate (R00615, EC 3.6.1.-). Catalysed by ribosome biogenesis GTPase / thiamine phosphate phosphatase: rsgA.
- Thiamin diphosphate <=> Thiamin triphosphate. Thiamin diphosphate + ADP <=> Thiamin triphosphate + AMP (R11319, EC 2.7.4.3). Catalysed by adenylate kinase: HLG82_02275.
- Inositol 1-phosphate <=> myo-Inositol. Inositol 1-phosphate + H2O <=> myo-Inositol + Orthophosphate (R01185, EC 3.1.3.25). Catalysed by myo-inositol-1(or 4)-monophosphatase: HLG82_01925.
- myo-Inositol <=> 2,4,6/3,5-Pentahydroxycyclohexanone. myo-Inositol + NAD+ <=> 2,4,6/3,5-Pentahydroxycyclohexanone + NADH + H+ (R01183, EC 1.1.1.18). Catalysed by myo-inositol 2-dehydrogenase / D-chiro-inositol 1-dehydrogenase: iolG (HLG82_09170).
- 2,4,6/3,5-Pentahydroxycyclohexanone <=> 3D-3,5/4-Trihydroxycyclohexane-1,2-dione. 2,4,6/3,5-Pentahydroxycyclohexanone <=> 3D-3,5/4-Trihydroxycyclohexane-1,2-dione + H2O (R02782, EC 4.2.1.44). Catalysed by inosose dehydratase: HLG82_09165.
- 3D-3,5/4-Trihydroxycyclohexane-1,2-dione <=> 5-Deoxy-D-glucuronate. 3D-3,5/4-Trihydroxycyclohexane-1,2-dione + H2O <=> 5-Deoxy-D-glucuronate (R08603, EC 3.7.1.22). Catalysed by 3D-(3,5/4)-trihydroxycyclohexane-1,2-dione acylhydrolase (decyclizing): iolD (HLG82_09200).
- 5-Deoxy-D-glucuronate <=> 2-Deoxy-5-keto-D-gluconic acid (R08503, EC 5.3.1.30). Catalysed by 5-deoxy-glucuronate isomerase: iolB (HLG82_09195).
- 1-Phosphatidyl-D-myo-inositol <=> Phosphatidyl-myo-inositol monomannoside. GDP-D-mannose + 1-Phosphatidyl-D-myo-inositol <=> GDP + Phosphatidyl-myo-inositol monomannoside (R12038, EC 2.4.1.345). Catalysed by phosphatidyl-myo-inositol alpha-mannosyltransferase: HLG82_05145.
- Triacylated phosphatidyl-myo-inositol monomannoside <=> Triacylated phosphatidyl-myo-inositol dimannoside. GDP-D-mannose + Triacylated phosphatidyl-myo-inositol monomannoside <=> GDP + Triacylated phosphatidyl-myo-inositol dimannoside (R12041, EC 2.4.1.346). Catalysed by phosphatidyl-myo-inositol dimannoside synthase: HLG82_03395.
- Phosphatidyl-myo-inositol monomannoside <=> Phosphatidyl-myo-inositol dimannoside. GDP-D-mannose + Phosphatidyl-myo-inositol monomannoside <=> GDP + Phosphatidyl-myo-inositol dimannoside (R12040, EC 2.4.1.346). Catalysed by phosphatidyl-myo-inositol dimannoside synthase: HLG82_03395.
- 2-Polyprenyl-6-methoxy-1,4-benzoquinone <=> 2-Polyprenyl-3-methyl-6-methoxy-1,4-benzoquinone. 2-Polyprenyl-6-methoxy-1,4-benzoquinone + S-Adenosyl-L-methionine <=> 2-Polyprenyl-3-methyl-6-methoxy-1,4-benzoquinone + S-Adenosyl-L-homocysteine (R08774). Catalysed by demethylmenaquinone methyltransferase / 2-methoxy-6-polyprenyl-1,4-benzoquinol methylase: HLG82_07525.
- Links Ubiquinol and Ubiquinone. 2 Ubiquinol + Oxygen + 4 H+ <=> 2 Ubiquinone + 2 H2O + 4 H+ (R11325, EC 7.1.1.7). Catalysed by cytochrome bd ubiquinol oxidase subunit I: HLG82_03540; cytochrome bd ubiquinol oxidase subunit II: cydB (HLG82_03535).
- meso-2,6-Diaminoheptanedioate <=> UDP-N-acetylmuramoyl-L-alanyl-gamma-D-glutamyl-meso-2,6-diaminopimelate. ATP + UDP-N-acetylmuramoyl-L-alanyl-D-glutamate + meso-2,6-Diaminoheptanedioate <=> ADP + Orthophosphate + UDP-N-acetylmuramoyl-L-alanyl-gamma-D-glutamyl-meso-2,6-diaminopimelate (R02788, EC 6.3.2.13). Catalysed by UDP-N-acetylmuramoyl-L-alanyl-D-glutamate--2,6-diaminopimelate ligase: HLG82_05855.
- UDP-N-acetylmuramoyl-L-alanyl-gamma-D-glutamyl-meso-2,6-diaminopimelate <=> UDP-N-acetylmuramoyl-L-alanyl-D-glutamyl-6-carboxy-L-lysyl-D-alanyl-D-alanine. ATP + UDP-N-acetylmuramoyl-L-alanyl-gamma-D-glutamyl-meso-2,6-diaminopimelate + D-Alanyl-D-alanine <=> ADP + Orthophosphate + UDP-N-acetylmuramoyl-L-alanyl-D-glutamyl-6-carboxy-L-lysyl-D-alanyl-D-alanine (R04617, EC 6.3.2.10). Catalysed by UDP-N-acetylmuramoyl-tripeptide--D-alanyl-D-alanine ligase: HLG82_05850.

The pathway described above: Metabolic pathways - Trueperella pecoris
KEGG pathway tpec01100
